Gut microbiome atlas model msp_0839: D-Glutamine and D-glutamate metabolism
Organism: [Clostridium] sp. CAG:964 (metagenomic species pangenome msp_0839)
3 reactions.
The model file names no subsystems; reactions are grouped by the subsystem or pathway that their identifiers have in BiGG, VMH, KEGG or MetaCyc, so a group may be only a fragment of its pathway.

1. L-Glutamate racemase (rxn00193), EC 5.1.1.3
   L-Glutamate ⇌ D-Glutamate  (cytosol)

2. UDP-N-acetylmuramoyl-L-alanine:D-glutamate ligase(ADP-forming) (rxn02008), EC 6.3.2.9
   ATP + D-Glutamate + UDP-N-acetylmuramoyl-L-alanine → ADP + Phosphate + H+ + UDP-N-acetylmuramoyl-L-alanyl-D-glutamate  (cytosol)

3. UDP-N-acetylmuramate:L-alanine ligase (ADP-forming) (rxn02286), EC 6.3.2.8
   ATP + L-Alanine + UDP-MurNAc → ADP + Phosphate + H+ + UDP-N-acetylmuramoyl-L-alanine  (cytosol)